Organism: Homo sapiens
Category: Metabolic

## Summary
A triglyceride (TG, triacylglycerol, TAG, or triacylglyceride) is an ester derived from glycerol and three fatty acids. Triglycerides are the main constituents of body fat in humans and other animals, as well as vegetable fat. They are also present in the blood to enable the bidirectional transference of adipose fat and blood glucose from the liver, and are a major component of human skin oils. (Wikipedia) De novo biosynthesis of triglycerides is also known as the phosphatidic acid pathway, and it is mainly associated with the liver and adipose tissue. All membrane-localized enzymes are coloured dark green in the image. First, dihydroxyacetone phosphate (or glycerone phosphate) from glycolysis is used by the cytosolic enzyme glycerol-3-phosphate dehydrogenase [NAD(+)] to synthesize sn-glycerol 3-phosphate. Second, the mitochondrial outer membrane enzyme glycerol-3-phosphate acyltransferase esterifies an acyl-group to the sn-1 position of sn-glycerol 3-phosphate to form 1-acyl-sn-glycerol 3-phosphate (lysophosphatidic acid or LPA). The next three steps are localized to the endoplasmic reticulum membrane. The enzyme 1-acyl-sn-glycerol-3-phosphate acyltransferase converts LPA into phosphatidic acid (1,2-diacyl-sn-glycerol 3-phosphate) by esterifying an acyl-group to the sn-2 position of the glycerol backbone. Next, magnesium-dependent phosphatidate phosphatase catalyzes the conversion of phosphatidic acid into diacylglycerol. Last, the enzyme diacylglycerol O-acyltransferase synthesizes triacylglycerol from diacylglycerol and a fatty acyl-CoA.

## Proteins
Glycerol-3-phosphate acyltransferase 1, mitochondrial (GPAM, Q9HCL2); Glycerol-3-phosphate dehydrogenase [NAD(+)], cytoplasmic (GPD1, P21695); 1-acyl-sn-glycerol-3-phosphate acyltransferase alpha (AGPAT1, Q99943); Diacylglycerol O-acyltransferase 1 (DGAT1, O75907); Phosphatidate phosphatase LPIN1 (LPIN1, Q14693)

## Metabolites
Anteisotridecanoyl-CoA; Coenzyme A; DG(22:0/a-13:0/0:0); Dihydroxyacetone phosphate; Docosanoyl-CoA; Glycerol 3-phosphate; Hydrogen Ion; Isodocosanoyl-CoA; LPA(22:0/0:0); NAD; NADH; PA(22:0/a-13:0); Phosphate; TG(22:0/a-13:0/i-22:0); Water

## Steps
1. NADH + Dihydroxyacetone phosphate + Hydrogen Ion => NAD + Glycerol 3-phosphate; catalysed by Glycerol-3-phosphate dehydrogenase [NAD(+)], cytoplasmic (GPD1)
2. Docosanoyl-CoA + Glycerol 3-phosphate => Coenzyme A + LPA(22:0/0:0); catalysed by Glycerol-3-phosphate acyltransferase 1, mitochondrial (GPAM)
3. Anteisotridecanoyl-CoA + LPA(22:0/0:0) => Coenzyme A + PA(22:0/a-13:0); catalysed by 1-acyl-sn-glycerol-3-phosphate acyltransferase alpha (AGPAT1)
4. PA(22:0/a-13:0) + Water => Phosphate + DG(22:0/a-13:0/0:0); catalysed by Phosphatidate phosphatase LPIN1 (LPIN1)
5. Isodocosanoyl-CoA + DG(22:0/a-13:0/0:0) => Coenzyme A + TG(22:0/a-13:0/i-22:0); catalysed by Diacylglycerol O-acyltransferase 1 (DGAT1)

## Linked pathways
Glycolysis via Dihydroxyacetone phosphate

## References
PMID 18238778, PMID 21873652, PMID 16214399, PMID 8944226, PMID 24549054, PMID 7772607, PMID 14702039, PMID 17974005

Pathway: De Novo Triacylglycerol Biosynthesis TG(22:0/a-13:0/i-22:0) (SMP0036361, PW037263)